Lactobacillus siliginis strain DSM 22696 (Tjmoutinho/Lactobacillus): Taurine and hypotaurine metabolism
Organism: Furfurilactobacillus siliginis
3 reactions and 4 genes.
The model file names no subsystems; reactions are grouped by the subsystem or pathway that their identifiers have in BiGG, VMH, KEGG or MetaCyc, so a group may be only a fragment of its pathway.

- ATP + Acetate <-> ADP + Acetylphosphate in the cytosol. ATP:acetate phosphotransferase (EC 2.7.2.1, 2.7.2.15), encoded by 348151_._3_._peg_._1027 or 348151_._3_._peg_._1663.
- Phosphate + Acetyl-CoA <-> CoA + Acetylphosphate in the cytosol. acetyl-CoA:phosphate acetyltransferase (EC 2.3.1.8), encoded by 348151_._3_._peg_._1211.
- L-Arginine + Taurine <-> Ornithine + Taurocyamine in the cytosol. L-arginine:taurine amidinotransferase (EC 2.1.4.1), encoded by 348151_._3_._peg_._1591.

Genes: 348151_._3_._peg_._1027, 348151_._3_._peg_._1663, 348151_._3_._peg_._1591, 348151_._3_._peg_._1211